Fatty acid oxidation in Helicobacter pylori Hp H 24c
Subsystem of AGORA2 Helicobacter pylori Hp H 24c, a genome-scale metabolic model of Helicobacter pylori Hp H 24c, version 2.01. It holds 9 reactions and 7 genes.
Reactions are grouped by the subsystem they have in other AGORA2 strains.

reaction | equation | compartment | EC | gene rule | PMID
ACACT2r: acetyl-CoA C-acyltransferase (butanoyl-CoA) (r) | Acetyl-CoA + Butanoyl-CoA ⇌ 3-Oxohexanoyl-CoA + Coenzyme A | cytoplasm | 2.3.1.16 | AYS49_RS03715 or AYS49_RS03715 or WP_001006832.1 | -
ACACT3r: acetyl-CoA C-acyltransferase (hexanoyl-CoA) (r) | Acetyl-CoA + Hexanoyl-CoA (n-C6:0CoA) ⇌ 3-Oxooctanoyl-CoA + Coenzyme A | cytoplasm | 2.3.1.16 | AYS49_RS03715 | -
ACACT4r: acetyl-CoA C-acyltransferase (octanoyl-CoA) (r) | Acetyl-CoA + Octanoyl-CoA (n-C8:0CoA) ⇌ 3-Oxodecanoyl-CoA + Coenzyme A | cytoplasm | 2.3.1.16 | AYS49_RS03715 | -
ACACT5r: acetyl-CoA C-acyltransferase (decanoyl-CoA) (r) | Acetyl-CoA + Decanoyl-CoA (n-C10:0CoA) ⇌ 3-Oxododecanoyl-CoA + Coenzyme A | cytoplasm | 2.3.1.16 | AYS49_RS03715 | -
ACACT6r: acetyl-CoA C-acyltransferase (dodecanoyl-CoA) (r) | Acetyl-CoA + Dodecanoyl-CoA (n-C12:0CoA) ⇌ 3-Oxotetradecanoyl-CoA + Coenzyme A | cytoplasm | 2.3.1.16 | AYS49_RS03715 | -
ACACT7r: acetyl-CoA C-acyltransferase (tetradecanoyl-CoA) (r) | Acetyl-CoA + Tetradecanoyl-CoA (n-C14:0CoA) ⇌ 3-oxopalmitoyl-CoA(4-) + Coenzyme A | cytoplasm | 2.3.1.16 | AYS49_RS03715 | -
ACAH: O-Acylcarnitine acylhydrolase | Water + O-Acylcarnitine ⇌ R total + L-Carnitine + proton | cytoplasm | - | WP_000542145.1 | -
ACOATA: Acetyl Coenzyme A Acp Transacylase | acyl carrier protein + Acetyl-CoA ⇌ Acetyl-ACP + Coenzyme A | cytoplasm | 2.3.1.38 | AYS49_RS03000 and AYS49_RS01350 | -
PCOAAT: Palmitoyl-CoA:retinol O-acyltransferase | O2 + Palmitoyl-CoA (n-C16:0CoA) + All-trans-Retinol → Retinyl Palmitate + Coenzyme A + Water | cytoplasm | - | WP_001191509.1 or AYS49_RS05355 | -

Genes: AYS49_RS03715, WP_001006832.1, WP_000542145.1, AYS49_RS03000, AYS49_RS01350, WP_001191509.1, AYS49_RS05355